Organism: Mus musculus
Category: Metabolic
Propagated by homology from PW017664

## Description
A triglyceride (TG, triacylglycerol, TAG, or triacylglyceride) is an ester derived from glycerol and three fatty acids. Triglycerides are the main constituents of body fat in humans and other animals, as well as vegetable fat. They are also present in the blood to enable the bidirectional transference of adipose fat and blood glucose from the liver, and are a major component of human skin oils. (Wikipedia) De novo biosynthesis of triglycerides is also known as the phosphatidic acid pathway, and it is mainly associated with the liver and adipose tissue. All membrane-localized enzymes are coloured dark green in the image. First, dihydroxyacetone phosphate (or glycerone phosphate) from glycolysis is used by the cytosolic enzyme glycerol-3-phosphate dehydrogenase [NAD(+)] to synthesize sn-glycerol 3-phosphate. Second, the mitochondrial outer membrane enzyme glycerol-3-phosphate acyltransferase esterifies an acyl-group to the sn-1 position of sn-glycerol 3-phosphate to form 1-acyl-sn-glycerol 3-phosphate (lysophosphatidic acid or LPA). The next three steps are localized to the endoplasmic reticulum membrane. The enzyme 1-acyl-sn-glycerol-3-phosphate acyltransferase converts LPA into phosphatidic acid (1,2-diacyl-sn-glycerol 3-phosphate) by esterifying an acyl-group to the sn-2 position of the glycerol backbone. Next, magnesium-dependent phosphatidate phosphatase catalyzes the conversion of phosphatidic acid into diacylglycerol. Last, the enzyme diacylglycerol O-acyltransferase synthesizes triacylglycerol from diacylglycerol and a fatty acyl-CoA.

## Proteins
Glycerol-3-phosphate dehydrogenase [NAD(+)], cytoplasmic (Gpd1, P13707)

## Metabolites
Coenzyme A; DG(14:0/18:4(6Z,9Z,12Z,15Z)/0:0); Dihydroxyacetone phosphate; Glycerol 3-phosphate; Hydrogen Ion; LysoPA(14:0/0:0); NAD; NADH; PA(14:0/18:4(6Z,9Z,12Z,15Z)); Pentadecanoyl-CoA; Phosphate; Stearidonoyl-CoA; Tetradecanoyl-CoA ; TG(14:0/18:4(6Z,9Z,12Z,15Z)/15:0); Water

## Reactions among these elements
1. Dihydroxyacetone phosphate + NADH => Glycerol 3-phosphate + NAD; catalysed by Glycerol-3-phosphate dehydrogenase [NAD(+)], cytoplasmic (Gpd1)
2. Tetradecanoyl-CoA  + Glycerol 3-phosphate => Coenzyme A + LysoPA(14:0/0:0); catalysed by Glycerol-3-phosphate acyltransferase (Gpam), glycerol-3-phosphate acyltransferase
3. LysoPA(14:0/0:0) + Stearidonoyl-CoA => Coenzyme A + PA(14:0/18:4(6Z,9Z,12Z,15Z)); catalysed by 1-Acyl-sn-glycerol-3-phosphate acyltransferase (Agpat2)
4. PA(14:0/18:4(6Z,9Z,12Z,15Z)) + Water => DG(14:0/18:4(6Z,9Z,12Z,15Z)/0:0) + Phosphate; catalysed by Phosphatidate phosphatase (Lpin1)
5. DG(14:0/18:4(6Z,9Z,12Z,15Z)/0:0) + Pentadecanoyl-CoA => TG(14:0/18:4(6Z,9Z,12Z,15Z)/15:0) + Coenzyme A; catalysed by Diacylglycerol O-acyltransferase

Pathway: De Novo Triacylglycerol Biosynthesis TG(14:0/18:4(6Z,9Z,12Z,15Z)/15:0) (PW133827)